Carotenoid biosynthesis - Dokdonia sp. Dokd-P16
KEGG pathway dod00906
Organism: Dokdonia sp. Dokd-P16 (Prokaryotes > Bacteria > Bacteroidota > Dokdonia)
Genes are placed on KEGG's reference pathway by orthology. The organism may not use every step.
Class: Metabolism > Metabolism of terpenoids and polyketides

[Lycopene biosynthesis, geranylgeranyl-PP => lycopene (module M00097, complete in this genome)]
1) Geranylgeranyl diphosphate => Prephytoene diphosphate. 2 Geranylgeranyl diphosphate <=> Diphosphate + Prephytoene diphosphate (R02065, EC 2.5.1.32). Catalysed by 15-cis-phytoene synthase: DCS32_02095.
2) Prephytoene diphosphate => 15-cis-Phytoene. Prephytoene diphosphate <=> Diphosphate + 15-cis-Phytoene (R04218, EC 2.5.1.32). Catalysed by 15-cis-phytoene synthase: DCS32_02095.
3) 15-cis-Phytoene => 15,9'-dicis-Phytofluene. Reaction R09653. No gene is listed for this step.
4) 15,9'-dicis-Phytofluene => 9,15,9'-tricis-zeta-Carotene. Reaction R09654. No gene is listed for this step.
5) 9,15,9'-tricis-zeta-Carotene => 9,9'-dicis-zeta-Carotene. Reaction R09655. No gene is listed for this step.
6) 9,9'-dicis-zeta-Carotene => 7,9,9'-tricis-Neurosporene. Reaction R09656. No gene is listed for this step.
7) 7,9,9'-tricis-Neurosporene => 7,9,7',9'-tetracis-Lycopene. Reaction R09658. No gene is listed for this step.
8) 7,9,7',9'-tetracis-Lycopene => Lycopene. Reaction R07512. No gene is listed for this step.
9) From the product of step 2: 15-cis-Phytoene => all-trans-Phytofluene. 15-cis-Phytoene + Acceptor <=> all-trans-Phytofluene + Reduced acceptor (R09692, EC 1.3.99.28, 1.3.99.29, 1.3.99.31). Catalysed by phytoene desaturase: DCS32_02090.
10) all-trans-Phytofluene => all-trans-zeta-Carotene. all-trans-Phytofluene + Acceptor <=> all-trans-zeta-Carotene + Reduced acceptor (R04787, EC 1.3.99.28, 1.3.99.29, 1.3.99.31). Catalysed by phytoene desaturase: DCS32_02090.
11) all-trans-zeta-Carotene => all-trans-Neurosporene. all-trans-zeta-Carotene + Reduced acceptor + Oxygen <=> all-trans-Neurosporene + 2 H2O + Acceptor (R04798, EC 1.3.99.26, 1.3.99.28, 1.3.99.31). Catalysed by phytoene desaturase: DCS32_02090.
12) all-trans-Neurosporene => Lycopene. all-trans-Neurosporene + Reduced acceptor + Oxygen <=> Lycopene + Acceptor + 2 H2O (R04800, EC 1.3.99.26, 1.3.99.31). Catalysed by phytoene desaturase: DCS32_02090.

[Zeaxanthin biosynthesis, lycopene => beta-carotene => zeaxanthin (module M01045, complete in this genome)]
1) Lycopene <=> gamma-Carotene (R05341, EC 5.5.1.19). Catalysed by lycopene beta-cyclase: DCS32_06835.
2) gamma-Carotene <=> beta-Carotene (R03824, EC 5.5.1.19). Catalysed by lycopene beta-cyclase: DCS32_06835.
3) beta-Carotene => beta-Cryptoxanthin. beta-Carotene + 2 Reduced ferredoxin + H+ + Oxygen <=> beta-Cryptoxanthin + 2 Oxidized ferredoxin + H2O (R07558, EC 1.14.15.24). Catalysed by beta-carotene 3-hydroxylase: DCS32_02100.
4) beta-Cryptoxanthin => Zeaxanthin. beta-Cryptoxanthin + 2 Reduced ferredoxin + H+ + Oxygen <=> Zeaxanthin + 2 Oxidized ferredoxin + H2O (R07559, EC 1.14.15.24). Catalysed by beta-carotene 3-hydroxylase: DCS32_02100.

[Lutein biosynthesis, plants, lycopene => lutein (module M01040, partly present)]
1) Lycopene => delta-Carotene. Reaction R06963. No gene is listed for this step.
2) delta-Carotene <=> alpha-Carotene (R06962, EC 5.5.1.19). Catalysed by lycopene beta-cyclase: DCS32_06835.
3) alpha-Carotene => Zeinoxanthin. alpha-Carotene + 2 Reduced ferredoxin + H+ + Oxygen <=> Zeinoxanthin + 2 Oxidized ferredoxin + H2O (R07530, EC 1.14.15.24). Catalysed by beta-carotene 3-hydroxylase: DCS32_02100.
4) Zeinoxanthin => Lutein. Reaction R07531. No gene is listed for this step.

[Further reactions]
* Canthaxanthin => Phoenicoxanthin. Canthaxanthin + 2 Reduced ferredoxin + H+ + Oxygen <=> Phoenicoxanthin + 2 Oxidized ferredoxin + H2O (R07568, EC 1.14.15.24). Catalysed by beta-carotene 3-hydroxylase: DCS32_02100.
* Phoenicoxanthin => Astaxanthin. Phoenicoxanthin + 2 Reduced ferredoxin + H+ + Oxygen <=> Astaxanthin + 2 Oxidized ferredoxin + H2O (R07572, EC 1.14.15.24). Catalysed by beta-carotene 3-hydroxylase: DCS32_02100.
* Prephytoene diphosphate => 15-cis-Phytoene. Prephytoene diphosphate <=> all-trans-Phytoene + Diphosphate (R07270, EC 2.5.1.32). Catalysed by 15-cis-phytoene synthase: DCS32_02095.
* all-trans-Neurosporene <=> beta-Zeacarotene (R04801, EC 5.5.1.19). Catalysed by lycopene beta-cyclase: DCS32_06835.
* beta-Zeacarotene <=> 7,8-Dihydro-beta-carotene (R07856, EC 5.5.1.19). Catalysed by lycopene beta-cyclase: DCS32_06835.
* alpha-Cryptoxanthin => Lutein. alpha-Cryptoxanthin + 2 Reduced ferredoxin + H+ + Oxygen <=> Lutein + 2 Oxidized ferredoxin + H2O (R07851, EC 1.14.15.24). Catalysed by beta-carotene 3-hydroxylase: DCS32_02100.
* Echinenone => 3'-Hydroxyechinenone. Echinenone + 2 Reduced ferredoxin + H+ + Oxygen <=> 3'-Hydroxyechinenone + 2 Oxidized ferredoxin + H2O (R07561, EC 1.14.15.24). Catalysed by beta-carotene 3-hydroxylase: DCS32_02100.
* 3'-Hydroxyechinenone => Adonixanthin. 3'-Hydroxyechinenone + 2 Reduced ferredoxin + H+ + Oxygen <=> Adonixanthin + 2 Oxidized ferredoxin + H2O (R07569, EC 1.14.15.24). Catalysed by beta-carotene 3-hydroxylase: DCS32_02100.
* Echinenone => 3-Hydroxyechinenone. Echinenone + 2 Reduced ferredoxin + H+ + Oxygen <=> 3-Hydroxyechinenone + 2 Oxidized ferredoxin + H2O (R07562, EC 1.14.15.24). Catalysed by beta-carotene 3-hydroxylase: DCS32_02100.
* 3-Hydroxyechinenone => Adonixanthin. 3-Hydroxyechinenone + 2 Reduced ferredoxin + H+ + Oxygen <=> Adonixanthin + 2 Oxidized ferredoxin + H2O (R07570, EC 1.14.15.24). Catalysed by beta-carotene 3-hydroxylase: DCS32_02100.

[Modules complete in this genome]
* Lycopene biosynthesis, geranylgeranyl-PP => lycopene (M00097)
* Zeaxanthin biosynthesis, lycopene => beta-carotene => zeaxanthin (M01045)
